Cardiolipin Biosynthesis CL(20:4(5Z,8Z,11Z,14Z)/22:5(4Z,7Z,10Z,13Z,16Z)/14:0/18:0) (SMP0253909)

Organism: Homo sapiens
Category: Metabolite Pathway / Metabolic

Summary:
Cardiolipin (CL) is an important component of the inner mitochondrial membrane where it constitutes about 20% of the total lipid composition. It is essential for the optimal function of numerous enzymes that are involved in mitochondrial energy metabolism (Wikipedia). Cardiolipin biosynthesis occurs mainly in the mitochondria, but there also exists an alternative synthesis route for CDP-diacylglycerol that takes place in the endoplasmic reticulum. This second route may supplement this pathway. All membrane-localized enzymes are coloured dark green in the image. First, dihydroxyacetone phosphate (or glycerone phosphate) from glycolysis is used by the cytosolic enzyme glycerol-3-phosphate dehydrogenase [NAD(+)] to synthesize sn-glycerol 3-phosphate. Second, the mitochondrial outer membrane enzyme glycerol-3-phosphate acyltransferase esterifies an acyl-group to the sn-1 position of sn-glycerol 3-phosphate to form 1-acyl-sn-glycerol 3-phosphate (lysophosphatidic acid or LPA). Third, the enzyme 1-acyl-sn-glycerol-3-phosphate acyltransferase converts LPA into phosphatidic acid (PA or 1,2-diacyl-sn-glycerol 3-phosphate) by esterifying an acyl-group to the sn-2 position of the glycerol backbone. PA is then transferred to the inner mitochondrial membrane to continue cardiolipin synthesis. Fourth, magnesium-dependent phosphatidate cytidylyltransferase catalyzes the conversion of PA into CDP-diacylglycerol. Fifth, CDP-diacylglycerol--glycerol-3-phosphate 3-phosphatidyltransferase synthesizes phosphatidylglycerophosphate (PGP). Sixth, phosphatidylglycerophosphatase and protein-tyrosine phosphatase dephosphorylates PGP to form phosphatidylglycerol (PG). Last, cardiolipin synthase catalyzes the synthesis of cardiolipin by transferring a phosphatidyl group from a second CDP-diacylglycerol to PG. It requires a divalent metal cation cofactor.

Reactions among these elements:
1. Dihydroxyacetone phosphate + NADH => Glycerol 3-phosphate + NAD; catalyst: Glycerol-3-phosphate dehydrogenase [NAD(+)], cytoplasmic (GPD1)
2. Arachidonyl-CoA + Glycerol 3-phosphate => Coenzyme A + LysoPA(20:4(5Z,8Z,11Z,14Z)/0:0); catalyst: Glycerol-3-phosphate acyltransferase (GPAM)
3. LysoPA(20:4(5Z,8Z,11Z,14Z)/0:0) + Osbondoyl-CoA => PA(20:4(5Z,8Z,11Z,14Z)/22:5(4Z,7Z,10Z,13Z,16Z)) + Coenzyme A; catalyst: 1-Acyl-sn-glycerol-3-phosphate acyltransferase epsilon (AGPAT5)
4. Cytidine triphosphate + PA(20:4(5Z,8Z,11Z,14Z)/22:5(4Z,7Z,10Z,13Z,16Z)) => Pyrophosphate + CDP-DG(20:4(5Z,8Z,11Z,14Z)/22:5(4Z,7Z,10Z,13Z,16Z)); catalyst: Phosphatidate cytidylyltransferase 2 (CDS2)
5. CDP-DG(20:4(5Z,8Z,11Z,14Z)/22:5(4Z,7Z,10Z,13Z,16Z)) + Glycerol 3-phosphate => PGP(20:4(5Z,8Z,11Z,14Z)/22:5(4Z,7Z,10Z,13Z,16Z)) + Cytidine monophosphate; catalyst: CDP-diacylglycerol--glycerol-3-phosphate 3-phosphatidyltransferase, mitochondrial (PGS1)

Proteins:
Glycerol-3-phosphate dehydrogenase [NAD(+)], cytoplasmic (GPD1, P21695); 1-Acyl-sn-glycerol-3-phosphate acyltransferase epsilon (AGPAT5, Q9NUQ2); Phosphatidate cytidylyltransferase 2 (CDS2, O95674); CDP-diacylglycerol--glycerol-3-phosphate 3-phosphatidyltransferase, mitochondrial (PGS1, Q32NB8); Phosphatidylglycerophosphatase and protein-tyrosine phosphatase 1 (PTPMT1, Q8WUK0); Cardiolipin synthase (CRLS1, Q9UJA2); Glycerol-3-phosphate acyltransferase

Genes in the diagram:
GPAM

Metabolites:
Arachidonyl-CoA; CDP-DG(14:0/18:0); CDP-DG(20:4(5Z,8Z,11Z,14Z)/22:5(4Z,7Z,10Z,13Z,16Z)); Coenzyme A; Cytidine monophosphate; Cytidine triphosphate; Dihydroxyacetone phosphate; Glycerol 3-phosphate; Hydrogen Ion; LysoPA(20:4(5Z,8Z,11Z,14Z)/0:0); NAD; NADH; Osbondoyl-CoA; PA(20:4(5Z,8Z,11Z,14Z)/22:5(4Z,7Z,10Z,13Z,16Z)); PG(16:0/16:0); PGP(20:4(5Z,8Z,11Z,14Z)/22:5(4Z,7Z,10Z,13Z,16Z)); Phosphate; Pyrophosphate; Water

References:
PMID 16678169, PMID 21173190, PMID 22409430, PMID 18238778, PMID 16460752, PMID 24549054, PMID 7772607, PMID 14702039, PMID 17974005